One subsystem of 74426.49 (emmamglass/PATHGENN), a genome-scale metabolic model of Collinsella aerofaciens: 6 reactions and 14 genes.
The model file names no subsystems; reactions are grouped by the subsystem or pathway that their identifiers have in BiGG, VMH, KEGG or MetaCyc, so a group may be only a fragment of its pathway.
Identifiers like caer:CSV91_06650 are KEGG genes, often of other species, which seem to stand in for this genome's matching genes.

- L-Glutamate + Phenylpyruvate ⇌ 2-Oxoglutarate + L-Phenylalanine in the cytosol. Phenylalanine Transaminase (EC 2.6.1.1, 2.6.1.5, 2.6.1.57), encoded by caer:CSV91_06650 or thq:T2812B_07765 or mdv:C5Q96_00430 or caer:CSV91_07405.
- Hippurate + H2O ⇌ Benzoate + Glycine in the cytosol. N-Benzoylglycine amidohydrolase (EC 3.5.1.32), encoded by avi:Avi_4372 or aro:B0909_25700.
- NAD + CoA + Acetaldehyde ⇌ NADH + Acetyl-CoA + H+ in the cytosol. Acetaldehyde Dehydrogenase (Acetylating) (EC 1.2.1.10), encoded by caer:CSV91_03400.
- 2-Phenylacetamide + H2O + H+ ⇌ NH3 + PACT in the cytosol. 2-phenylacetamide amidohydrolase (EC 3.5.1.4), encoded by vei:Veis_0353 or lagg:B0E33_10030.
- PACT + ATP + CoA → AMP + Phenylacetyl-CoA + PPi + 2 H+ in the cytosol. Phenylacetate-Coa Ligase (EC 6.2.1.30), encoded by dalk:DSCA_28400 or dba:Dbac_1405 or dwd:DSCW_47150.
- (E)-Cinnamate + NADH + H+ ⇌ Phenylpropanoate + NAD in the cytosol. Phenylpropanoate:NAD+ delta2-oxidoreductase (EC 1.3.1.31), encoded by cga:Celgi_2720 or jde:Jden_1587.

Subsystem: Phenylalanine metabolism